Oribacterium sp oral taxon 078 str F0262 (ModelSEED/AGORA2_models), a genome-scale metabolic model of Oribacterium sp. oral taxon 078: subsystems with one or two reactions
The model file names no subsystems; reactions are grouped by the subsystem or pathway that their identifiers have in BiGG, VMH, KEGG or MetaCyc, so a group may be only a fragment of its pathway.

Lysine metabolism
1. L,L-diaminopimelate aminotransferase (26DAPLLAT), EC 2.6.1.83
   LL-2,6-Diaminoheptanedioate + 2-Oxoglutarate <=> L-glutamate + Water + proton + 2,3,4,5-Tetrahydrodipicolinate  (cytoplasm)
   Genes: GCWU000341_RS04455
2. L-2-Amino-6-oxopimelate conversion to 2,3,4,5-Tetrahydrodipicolinate (spontaneous) (L2A6ODs)
   L-2-Amino-6-oxopimelate => Water + proton + 2,3,4,5-Tetrahydrodipicolinate  (cytoplasm)

Pentose and glucuronate interconversions
1. 3-Dehydro-L-gulonate:NAD+ 2-oxidoreductase (3DGUR), EC 1.1.1.130
   3-dehydro-L-gulonate + Nicotinamide adenine dinucleotide phosphate <=> (4R,5S)-4,5,6-trihydroxy-2,3-dioxohexanoate + proton + Nicotinamide adenine dinucleotide phosphate - reduced  (cytoplasm)
   Genes: GCWU000341_RS02610

Purine catabolism
1. 5aizc decarboxylase (5AIZCDC), EC 4.1.1.21
   5-amino-1-(5-phospho-D-ribosyl)imidazole-4-carboxylate + proton => 5-amino-1-(5-phospho-D-ribosyl)imidazole + Carbon dioxide  (cytoplasm)
   Genes: (GCWU000341_RS10915 and unknown gene) or GCWU000341_RS10915

Inositol phosphate metabolism
1. D-2,3-Dikety 4-deoxy-epi-inisitol dehydratase (DKDID2), EC 3.7.1.22
   D-2,3-Diketo 4-deoxy-epi-inositol + Water => 5-Deoxy glucuronic acid + proton  (cytoplasm)
   Genes: GCWU000341_RS09285
2. 5-deoxy-glucuronate isomerase (EC 5.3.1.-) (5DGCLURI), EC 5.3.1.30
   5-Deoxy glucuronic acid <=> 2-deoxy-5-keto-D-gluconic acid  (cytoplasm)
   Genes: GCWU000341_RS09280

Propanoate metabolism
1. Acetoacetyl Coenzyme A:Acetate Coa-Transferase (AACOAT), EC 6.2.1.16
   Acetoacetate + ATP + Coenzyme A => Acetoacetyl-CoA + AMP + Diphosphate  (cytoplasm)
   Genes: (GCWU000341_RS05460 or GCWU000341_RS11135 or GCWU000341_RS02840 or GCWU000341_RS05475) and unknown gene

Energy Production and Conversion
1. pyruvatethiamin diphosphate acetaldehydetransferase (ACLS_a), EC 2.2.1.6
   proton + Pyruvate + Thiamine diphosphate => Carbon dioxide + Hydroxy ethyl Thiamin diphosphate  (cytoplasm)
   Genes: (GCWU000341_RS04320 or GCWU000341_RS04340) and (GCWU000341_RS04345 or GCWU000341_RS04325)

Amino Acid Metabolism
1. 2-Acetolactate pyruvate-lyase (carboxylating) (ACLS_b), EC 2.2.1.6
   (S)-2-Acetolactate + Thiamine diphosphate <=> Hydroxy ethyl Thiamin diphosphate + Pyruvate  (cytoplasm)
   Genes: (GCWU000341_RS04320 or GCWU000341_RS04340) and (GCWU000341_RS04345 or GCWU000341_RS04325)
2. Pyridoxine biosynthesis glutamine amidotransferase (PLPS), EC 2.4.2.-
   Glyceraldehyde 3-phosphate + L-glutamine + D-ribulose 5-phosphate(2-) => L-glutamate + 3 Water + proton + hydrogenphosphate + Pyridoxal 5-phosphate  (cytoplasm)

UREA CYCLE
1. Acetylornithine deacetylase, reversible (ACODAr), EC 3.5.1.14, 3.5.1.16
   N(2)-acetyl-L-ornithine + Water <=> Acetate + Ornithine  (cytoplasm)
   Genes: GCWU000341_RS11205 or GCWU000341_RS05360 or GCWU000341_RS05975

Pyruvate Met
1. acylphosphatase (2) (ACYP_2), EC 3.6.1.7
   Acetyl phosphate + Water => Acetate + proton + hydrogenphosphate  (cytoplasm)
   Genes: GCWU000341_RS03685

Nitrogen metabolism
1. allophanate hydrolase (ALPHNH), EC 3.5.1.54
   Allophanate + Water + 3 proton => 2 Carbon dioxide + 2 Ammonium  (cytoplasm)
   Genes: GCWU000341_RS10750 and GCWU000341_RS10745
2. Carboxylic Acid Dissociation (H2CO3D), EC 4.2.1.1
   Carbon dioxide + Water <=> proton + Bicarbonate  (cytoplasm)

Ubiquinone and other terpenoid-quinone biosynthesis
1. S-adenosylmethione:2-demthylmenaquinone methyltransferase (menaquinone 7), reversed (AMMQT7rev), EC 2.1.1.163
   S-Adenosyl-L-homocysteine + proton + Menaquinone 7 => 2-Demethylmenaquinone 7 + S-Adenosyl-L-methionine  (cytoplasm)
2. 2-heptaprenyl-1,4-naphthoquinone methyltransferase (EC 2.1.1.163) (PHYQS), EC 2.1.1.-
   S-Adenosyl-L-methionine + Demethylphylloquinone <=> S-Adenosyl-L-homocysteine + proton + phylloquinone  (cytoplasm)
   Genes: GCWU000341_RS12390

Ubiquinone Biosynthesis
1. S-adenosylmethione:2-demthylmenaquinone methyltransferase (menaquinone 8) (AMMQT8)
   2-Demethylmenaquinone 8 + S-Adenosyl-L-methionine => S-Adenosyl-L-homocysteine + proton + Menaquinone 8  (cytoplasm)
   Genes: GCWU000341_RS12390
2. URFGTT, EC 2.1.1.-
   2-Octaprenyl-6-methoxy-1,4-benzoquinone + S-Adenosyl-L-methionine => 2-Octaprenyl-3-methyl-6-methoxy-1,4-benzoquinone + S-Adenosyl-L-homocysteine + proton  (cytoplasm)
   Genes: GCWU000341_RS12390

Cysteine Metabolism
1. Alanyl Aminopeptidase (Cys-Gly) (AMPTASECG), EC 3.4.11.1, 3.4.11.2, 3.4.11.23, 3.4.13.-, 3.4.13.18
   L-cysteinylglycine + Water => L-cysteine + Glycine  (cytoplasm)
   Genes: GCWU000341_RS12120 or GCWU000341_RS07620
2. 3, 5-Bisphosphate Nucleotidase (BPNT), EC 3.1.3.7, 3.1.3.97
   Water + adenosine 3,5-bismonophosphate(4-) => AMP + hydrogenphosphate  (cytoplasm)

ATP-driven transport
1. L-arginine transport via ABC system (ARGabc), EC 3.6.3.21
   L-arginine [extracellular] + ATP [cytoplasm] + Water [cytoplasm] => ADP [cytoplasm] + L-arginine [cytoplasm] + proton [cytoplasm] + hydrogenphosphate [cytoplasm]
2. nitrate transport via ABC system (NO3abc)
   ATP [cytoplasm] + Water [cytoplasm] + Nitrate [extracellular] => ADP [cytoplasm] + proton [cytoplasm] + Nitrate [cytoplasm] + hydrogenphosphate [cytoplasm]
   Genes: GCWU000341_RS05825

Respiration
1. ATP synthase (four protons for one ATP) (ATPS4), EC 3.6.3.14
   ADP [cytoplasm] + 4 proton [extracellular] + hydrogenphosphate [cytoplasm] => ATP [cytoplasm] + Water [cytoplasm] + 3 proton [cytoplasm]
   Genes: (GCWU000341_RS01525 or GCWU000341_RS11845) and unknown gene and GCWU000341_RS11815 and (GCWU000341_RS01535 or GCWU000341_RS11855) and unknown genes and (GCWU000341_RS11850 or GCWU000341_RS01530) and (GCWU000341_RS11840 or GCWU000341_RS01520) and GCWU000341_RS11835

Biotin metabolism
1. biotin-carboxyl-carrier-protein:carbon-dioxide ligase (ADP-forming) (BTNCLi)
   Holocarboxylase (biotin covalent bound to Lys residue of apoC) + ATP + Bicarbonate => ADP + Carboxybiotin-carboxyl-carrier protein + proton + hydrogenphosphate  (cytoplasm)
   Genes: unknown gene and GCWU000341_RS03350 and unknown genes

Vitamin B12 metabolism
1. NADH cobIIalamin oxidoreductase (CBL2D), EC 1.16.1.4
   2 Cob(I)alamin + proton + Nicotinamide adenine dinucleotide <=> 2 Cob(II)alamin + Nicotinamide adenine dinucleotide - reduced  (cytoplasm)
   Genes: GCWU000341_RS03725

Alternate Carbon and Nitrogen source, Amines and Polyamines Metabolism
1. Choline sulfate sulfohydrolase (CHOLSH), EC 3.1.6.6
   Choline sulfate + Water => Choline + proton + sulfate  (cytoplasm)
   Genes: GCWU000341_RS09180

Membrane bioenergetics
1. cytochrome-c oxidase (H+/e- = 2) (CYOO3), EC 1.9.3.1
   2 Ferrocytochrome C [cytoplasm] + 6 proton [cytoplasm] + 0.5 O2 [cytoplasm] => 2 Ferricytochrome c [cytoplasm] + Water [cytoplasm] + 4 proton [extracellular]
   Genes: unknown genes and GCWU000341_RS13095 and unknown gene

Lysine biosynthesis
1. N-acetyl-L,L-diaminopimelate deacetylase (DAPDA), EC 3.5.1.47
   Water + N6-Acetyl-LL-2,6-diaminoheptanedioate <=> LL-2,6-Diaminoheptanedioate + Acetate  (cytoplasm)
   Genes: GCWU000341_RS07565

Pyrimidine metabolism
1. DCMP Deaminase (DCMPDA), EC 3.5.4.12
   dCMP + Water + proton <=> dUMP + Ammonium  (cytoplasm)
   Genes: GCWU000341_RS10005
2. uridine kinase (ITP:Uridine) (URIK3), EC 2.7.1.48
   ITP(3-) + Uridine => proton + IDP(3-) + UMP  (cytoplasm)
   Genes: GCWU000341_RS07975 or GCWU000341_RS07300

Glyoxylate and dicarboxylate metabolism
1. 2-dehydro-3-deoxy-phosphogluconate aldolase (DDPGA), EC 4.1.2.14
   4-hydroxy-2-oxoglutarate(2-) <=> glyoxylate + Pyruvate  (cytoplasm)
   Genes: GCWU000341_RS02300 and GCWU000341_RS02300
2. Glycolate oxidase (GLYCTO1), EC 1.1.3.15
   glycolate + O2 => glyoxylate + Hydrogen peroxide  (cytoplasm)
   Genes: unknown gene and GCWU000341_RS11070

Coenzymes and prosthetic groups
1. 1,4-dihydroxy-2-naphthoate polyprenyltransferase (DHNAOT7), EC 2.5.1.74
   2-Demethylmenaquinone 7 + Carbon dioxide + Nicotinamide adenine dinucleotide - reduced + Diphosphate => 1,4-Dihydroxy-2-naphthoate + all-trans-Heptaprenyl diphosphate + Nicotinamide adenine dinucleotide  (cytoplasm)

Inositol Metabolism
1. D-2,3-Diketo 4-deoxy-epi-inositol dehydratase (DKDID), EC 3.7.1
   D-2,3-Diketo 4-deoxy-epi-inositol + Water => 2-deoxy-5-keto-D-gluconic acid + proton  (cytoplasm)
   Genes: GCWU000341_RS09285
2. methylmalonate-semialdehyde dehydrogenase (malonic semialdehyde) (MMSAD3), EC 1.2.1.27
   Coenzyme A + 3-oxopropanoate + Nicotinamide adenine dinucleotide => Acetyl-CoA + Carbon dioxide + Nicotinamide adenine dinucleotide - reduced  (cytoplasm)
   Genes: GCWU000341_RS09305

COA SYNTHESIS
1. 2 dehydropantoate 2 reductase (DPRr), EC 1.1.1.169
   2-Dehydropantoate + proton + Nicotinamide adenine dinucleotide phosphate - reduced <=> Nicotinamide adenine dinucleotide phosphate + (R)-Pantoate  (cytoplasm)
   Genes: GCWU000341_RS04330 or GCWU000341_RS02645 or GCWU000341_RS05480
2. Phosphopantetheine Adenylyltransferase (Ec 2.7.7.3) (PTPAT)
   ATP + proton + Pantetheine 4-phosphate => Dephospho-CoA + Diphosphate  (cytoplasm)
   Genes: GCWU000341_RS07255

Fatty acid activation
1. Fatty-Acid- Coenzyme A Ligase (Hexadecenoate) (FACOAL161)
   ATP + Coenzyme A + Hexadecenoate (n-C16:1) <=> AMP + Hexadecenoyl-CoA (n-C16:1CoA) + Diphosphate  (cytoplasm)
   Genes: GCWU000341_RS05460 or GCWU000341_RS11135 or GCWU000341_RS02840 or GCWU000341_RS05475

Fructose and mannose metabolism
1. D-Fructose 1-Phosphate D-Glyceraldehyde-3-Phosphate-Lyase (FBA2), EC 4.1.2.13
   D-Fructose 1-phosphate <=> Dihydroxyacetone phosphate + D-Glyceraldehyde  (cytoplasm)
   Genes: GCWU000341_RS09295 or GCWU000341_RS07965
2. Alpha-galactosidase (EC 3.2.1.22) (MANA4)
   Water + mannotriose (beta-1,4) <=> D-Galactose + Melibiose  (cytoplasm)
   Genes: GCWU000341_RS07045

Methane metabolism
1. Formate Dehydrogenase (FDH), EC 1.2.1.2
   Formate + Nicotinamide adenine dinucleotide => Carbon dioxide + Nicotinamide adenine dinucleotide - reduced  (cytoplasm)
   Genes: GCWU000341_RS02350

Porphyrin and chlorophyll metabolism
1. Ferroxidase (FERO), EC 1.16.3.1
   4 Fe2+ + 4 proton + O2 => 4 Fe3+ + 2 Water  (cytoplasm)
   Genes: GCWU000341_RS03465

Respiratory chain
1. frdo (FRDO), EC 1.18.1.2
   Reduced ferredoxin + Nicotinamide adenine dinucleotide phosphate => Oxidized ferredoxin + proton + Nicotinamide adenine dinucleotide phosphate - reduced  (cytoplasm)

Cholesterol metabolism
1. Farnesyltranstransferase (FRTT), EC 2.5.1.29
   Farnesyl diphosphate + Isopentenyl diphosphate => 2-trans,6-trans,10-trans-geranylgeranyl diphosphate(3-) + Diphosphate  (cytoplasm)
   Genes: GCWU000341_RS08520

N-Glycan biosynthesis
1. Farnesyltranstransferase (Trans, Trans, Cis-Geranylgeranyl Diphosphate-Generating) (FT), EC 2.5.1.-
   Farnesyl diphosphate + Isopentenyl diphosphate => Diphosphate + trans,trans,cis-Geranylgeranyl diphosphate  (cytoplasm)
   Genes: GCWU000341_RS05180

Teichoic acid biosynthesis
1. glycerol-3-phosphate cytidylyltransferase (G3PCT), EC 2.7.7.39
   CTP + Glycerol 3-phosphate + proton => CDPglycerol + Diphosphate  (cytoplasm)
2. trans-hexaprenyltranstransferase (HEXTT), EC 2.5.1.30
   all-trans-Hexaprenyl diphosphate + Isopentenyl diphosphate => all-trans-Heptaprenyl diphosphate + Diphosphate  (cytoplasm)
   Genes: GCWU000341_RS08520 and unknown gene

Purine synthesis
1. phosphoribosylglycinamide synthetase (PRAGS), EC 6.3.4.13
   ATP + Glycine + 5-Phospho-beta-D-ribosylamine => ADP + N1-(5-Phospho-D-ribosyl)glycinamide + proton + hydrogenphosphate  (cytoplasm)
   Genes: GCWU000341_RS10885
2. phosphoribosylglycinamide formyltransferase, irreversible (GARFTi), EC 2.1.2.2
   10-Formyltetrahydrofolate + N1-(5-Phospho-D-ribosyl)glycinamide => N2-Formyl-N1-(5-phospho-D-ribosyl)glycinamide + proton + 5,6,7,8-Tetrahydrofolate  (cytoplasm)
   Genes: GCWU000341_RS10890

Glycine, serine and threonine metabolism
1. glycine-cleavage complex (GCCa), EC 1.4.4.2
   Glycine + proton + Lipoylprotein => S-Aminomethyldihydrolipoylprotein + Carbon dioxide  (cytoplasm)
   Genes: GCWU000341_RS00315 or GCWU000341_RS00310
2. Glycine N-Methyltransferase (GNMT), EC 2.1.1.156, 2.1.1.162, 2.1.1.20
   S-Adenosyl-L-methionine + Glycine => S-Adenosyl-L-homocysteine + proton + Sarcosine  (cytoplasm)

One carbon pool by folate
1. glycine cleavage complex (GCCb), EC 2.1.2.10
   S-Aminomethyldihydrolipoylprotein + 5,6,7,8-Tetrahydrofolate => Dihydrolipolprotein + 5,10-Methylenetetrahydrofolate + Ammonium  (cytoplasm)
   Genes: GCWU000341_RS00305 and GCWU000341_RS00300

Glutathione metabolism
1. Gamma-glutamyltransferase (GGTA), EC 2.3.2.2
   L-cysteinylglycine + L-glutamate => Reduced glutathione + Water  (cytoplasm)

Glycine and Serine Metabolism
1. Glycine Hydroxymethyltransferase, Reversible (GHMT2r), EC 2.1.2.1
   L-serine + 5,6,7,8-Tetrahydrofolate <=> Glycine + Water + 5,10-Methylenetetrahydrofolate  (cytoplasm)
   Genes: GCWU000341_RS02085
2. Phosphoserine Transaminase (PSERT), EC 2.6.1.52
   3-phosphonatooxypyruvate(3-) + L-glutamate => 2-Oxoglutarate + O-Phospho-L-serine  (cytoplasm)
   Genes: GCWU000341_RS05150

Lipopolysaccharide biosynthesis
1. Glucosyltransferase IV, reversible (GLCTR4r), EC 2.4.1.-
   hydrogenphosphate + Sucrose <=> D-Fructose + D-Glucose 1-phosphate  (cytoplasm)
   Genes: GCWU000341_RS07000
2. dTDP-4-dehydrorhamnose reductase, reversible (TDPDRRr), EC 1.1.1.133
   dTDP-4-dehydro-6-deoxy-L-mannose(2-) + proton + Nicotinamide adenine dinucleotide phosphate - reduced <=> dTDP-L-rhamnose + Nicotinamide adenine dinucleotide phosphate  (cytoplasm)
   Genes: GCWU000341_RS08125

Alternate Carbon and Nitrogen source, Dipeptide Metabolism
1. Hydrolysis of Glycylphenylalanine (GLYPHEHYc), EC 3.4.11.2
   Glycylphenylalanine + Water <=> Glycine + L-phenylalanine  (cytoplasm)
   Genes: GCWU000341_RS12120 or GCWU000341_RS07620

Lipopolysaccharide Biosynthesis / Recycling
1. D-glycero-D-manno-heptose 1,7-bisphosphate phosphatase (GMHEPPA), EC 3.1.3.82, 3.1.3.83
   D-Glycero-D-manno-heptose 1,7-bisphosphate + Water => D-Glycero-D-manno-heptose 1-phosphate + hydrogenphosphate  (cytoplasm)
   Genes: GCWU000341_RS11465

Purine metabolism
1. Guanosine ribohydrolase (GNNUC), EC 3.2.2.1
   Guanosine + Water => Guanine + D-ribose  (cytoplasm)
   Genes: GCWU000341_RS05980 or GCWU000341_RS05295

Central Metabolism
1. inositol 2 dehydrogenase (INS2D), EC 1.1.1.18
   myo-inositol + Nicotinamide adenine dinucleotide => 2-Inosose + proton + Nicotinamide adenine dinucleotide - reduced  (cytoplasm)
   Genes: GCWU000341_RS09250
2. Pyruvate,phosphate dikinase. (PPDK), EC 2.7.9.1
   ATP + hydrogenphosphate + Pyruvate => AMP + proton + Phosphoenolpyruvate + Diphosphate  (cytoplasm)
   Genes: GCWU000341_RS04235

Phenylalanine metabolism
1. L-arogenate:2-oxoglutarate aminotransferase (LARGNAT), EC 2.6.1.57
   L-Arogenate + Oxaloacetate <=> L-aspartate + Prephenate  (cytoplasm)
   Genes: GCWU000341_RS00930

Methylglyoxal Metabolism
1. Methylglyoxal Synthase (MGSA), EC 4.2.3.3
   Dihydroxyacetone phosphate => methylglyoxal + hydrogenphosphate  (cytoplasm)
   Genes: GCWU000341_RS05705
2. Lactoylglutathione Lyase (LGTHL), EC 4.4.1.5
   Reduced glutathione + methylglyoxal => (R)-S-lactoylglutathionate(1-)  (cytoplasm)
   Genes: GCWU000341_RS01005

Nucleotides and nucleic acids
1. NAD kinase (dTTP) (NADK2), EC 2.7.1.23
   dTTP + Nicotinamide adenine dinucleotide => dTDP + proton + Nicotinamide adenine dinucleotide phosphate  (cytoplasm)
   Genes: GCWU000341_RS08375

Nicotinate and nicotinamide metabolism
1. NAPRTase (NAPRT), EC 2.4.2.11
   proton + Nicotinate + 5-Phospho-alpha-D-ribose 1-diphosphate => Nicotinate D-ribonucleotide + Diphosphate  (cytoplasm)
   Genes: GCWU000341_RS08785

Valine, leucine and isoleucine degradation
1. 2-oxoisovalerate dehydrogenase (acylating; 4-methyl-2-oxopentaoate) (OIVD1r), EC 1.2.1.25
   4-methyl-2-oxopentanoate + Coenzyme A + Nicotinamide adenine dinucleotide <=> Carbon dioxide + Isovaleryl-CoA + Nicotinamide adenine dinucleotide - reduced  (cytoplasm)
2. 2-oxoisovalerate dehydrogenase (acylating; 3-methyl-2-oxopentanoate) (OIVD3), EC 1.2.1.25
   3-methyl-2-oxopentanoate + Coenzyme A + Nicotinamide adenine dinucleotide => 2-methylbutanoyl-CoA(4-) + Carbon dioxide + Nicotinamide adenine dinucleotide - reduced  (cytoplasm)

Peptidoglycan Metabolism
1. phospho-N-acetylmuramoyl-pentapeptide-transferase (gamma-glutamate) (PAPPT2), EC 2.7.8.13
   UDP-N-acetylmuramoyl-L-alanyl-gamma-D-glutamyl-L-lysyl-D-alanyl-D-alanine + Undecaprenyl phosphate => Undecaprenyl-diphospho-N-acetylmuramoyl-L-alanyl-gamma-D-glutamyl-L-lysyl-D-alanyl-D-alanine + UMP  (cytoplasm)
   Genes: GCWU000341_RS05935
2. UDP-N-acetylglucosamine-N-acetylmuramyl-(pentapeptide)pyrophosphoryl-undecaprenol N-acetylglucosamine transferase (UAGPT2), EC 2.4.1.227
   Undecaprenyl-diphospho-N-acetylmuramoyl-L-alanyl-gamma-D-glutamyl-L-lysyl-D-alanyl-D-alanine + UDP-N-acetyl-alpha-D-glucosamine(2-) => proton + Undecaprenyl-diphospho-N-acetylmuramoyl-(N-acetylglucosamine)-L-alanyl-gamma-D-glutamyl-L-lysyl-D-alanyl-D-alanine + UDP  (cytoplasm)
   Genes: GCWU000341_RS01035

CoA Biosynthesis
1. Phosphopantothenate-Cysteine Ligase (PPNCL3), EC 6.3.2.-, 6.3.2.5
   D-4-Phosphopantothenate + ATP + L-cysteine => N-((R)-4-Phosphopantothenoyl)-L-cysteine + AMP + proton + Diphosphate  (cytoplasm)

Histidine metabolism
1. Phosphoribosylpyrophosphate Synthetase (PRPPS), EC 2.7.6.1
   ATP + alpha-D-Ribose 5-phosphate <=> AMP + proton + 5-Phospho-alpha-D-ribose 1-diphosphate  (cytoplasm)
   Genes: GCWU000341_RS11985

Raffinose Metabolism
1. raffinose hydrolyzing enzyme (RAFH), EC 3.2.1.26
   Water + Raffinose => D-Fructose + Melibiose  (cytoplasm)
   Genes: GCWU000341_RS06420 or GCWU000341_RS01600 or GCWU000341_RS01360

LIPOATE METABOLISM
1. RE1944 (RE1944C), EC 2.3.1.65
   ATP + Lipoate <=> lipoyl-AMP(1-) + Diphosphate  (cytoplasm)
   Genes: GCWU000341_RS00340 or GCWU000341_RS00325

PEP-dependent transporter
1. D sorbitol transport via PEPPyr PTS (SBTpts)
   Phosphoenolpyruvate [cytoplasm] + D-glucitol [extracellular] => Pyruvate [cytoplasm] + D-Sorbitol 6-phosphate [cytoplasm]
   Genes: unknown genes and GCWU000341_RS07025

Selenoamino acid metabolism
1. Selenophosphate Synthase (SELNPS), EC 2.7.9.3
   ATP + Water + Selenide => AMP + hydrogenphosphate + Selenophosphate  (cytoplasm)
   Genes: GCWU000341_RS04965

ROS Detoxification
1. Superoxide Dismutase (SPODM), EC 1.15.1.1
   2 proton + 2 superoxide => Hydrogen peroxide + O2  (cytoplasm)
   Genes: GCWU000341_RS01815

Plant polysaccharide degradation
1. a-galactosidase (stachyose) (STYSGH), EC 3.2.1.22
   Water + Stachyose <=> D-Galactose + Raffinose  (cytoplasm)
   Genes: GCWU000341_RS07045

Cofactor and Prosthetic Group Metabolism
1. hydrogen peroxide reductase (thioredoxin) (THIORDXi), EC 1.11.1.7
   Hydrogen peroxide + Reduced thioredoxin => 2 Water + Oxidized thioredoxin  (cytoplasm)
   Genes: GCWU000341_RS04940 or GCWU000341_RS00680

Thiamine metabolism
1. Thiamin Pyrophosphokinase (Ec 2.7.6.2) (TMDPK)
   ATP + Thiamin => AMP + proton + Thiamine diphosphate  (cytoplasm)
   Genes: GCWU000341_RS08570

Sulfur metabolism
1. Thioredoxin reductase (EC 1.8.1.9) (TRDRr)
   proton + Nicotinamide adenine dinucleotide phosphate - reduced + Oxidized thioredoxin <=> Nicotinamide adenine dinucleotide phosphate + Reduced thioredoxin  (cytoplasm)
   Genes: GCWU000341_RS04935 or GCWU000341_RS00685

Tryptophan metabolism
1. (1S,2R)-1-C-(indol-3-yl)glycerol 3-phosphate (TRPS3r), EC 4.2.1.20
   C-(3-Indolyl)-glycerol 3-phosphate <=> Glyceraldehyde 3-phosphate + Indole  (cytoplasm)
   Genes: GCWU000341_RS03105 and GCWU000341_RS03110

Aminosugars metabolism
1. UDP-N-Acetylglucosamine 4-Epimerase (UAG4E), EC 5.1.3.7
   UDP-N-acetyl-alpha-D-glucosamine(2-) <=> UDP-N-acetyl-D-galactosamine(2-)  (cytoplasm)
   Genes: GCWU000341_RS02425 or GCWU000341_RS05620